Lactobacillus aviarius strain UMNLAv8 (Tjmoutinho/Lactobacillus): D-Glutamine and D-glutamate metabolism
Organism: Ligilactobacillus aviarius
3 reactions and 2 genes.
The model file names no subsystems; reactions are grouped by the subsystem or pathway that their identifiers have in BiGG, VMH, KEGG or MetaCyc, so a group may be only a fragment of its pathway.

1. glutamate racemase (rxn00193_c), EC 5.1.1.3
   L-Glutamate <=> D-Glutamate  (cytosol)
   Genes: 1606__SBML_DOT9SBML_DOT__peg_._40

2. UDP-N-acetylmuramoyl-L-alanine:D-glutamate ligase(ADP-forming) (rxn02008_c), EC 6.3.2.9
   ATP + D-Glutamate + UDP-N-acetylmuramoyl-L-alanine => ADP + Phosphate + H+ + UDP-N-acetylmuramoyl-L-alanyl-D-glutamate  (cytosol)
   Genes: 1606__SBML_DOT9SBML_DOT__peg_._964

3. UDP-N-acetylmuramate:L-alanine ligase (ADP-forming) (rxn02286_c), EC 6.3.2.8
   ATP + L-Alanine + UDP-MurNAc => ADP + Phosphate + H+ + UDP-N-acetylmuramoyl-L-alanine  (cytosol)

Genes: 1606__SBML_DOT9SBML_DOT__peg_._964, 1606__SBML_DOT9SBML_DOT__peg_._40